One subsystem of Casini2022 - Methanothermobacter thermautotrophicus Z-245 (zoey-rw/soil_microbe_GEMs), a genome-scale metabolic model of Methanothermobacter thermautotrophicus: 5 reactions and 7 genes.

- Sulfite + Phosphoenolpyruvate, PEP <-> (2R)-O-Phospho-3-sulfolactate in the cytosol. ComA: Phosphosulfolactate synthase (EC 4.4.1.19), encoded by comA [ISG36_08065]. KEGG R07476.
- (2R)-O-Phospho-3-sulfolactate + water <-> (2R)-3-Sulfolactate + Phosphate in the cytosol. ComB: 2-Phosphosulfolactate phosphatase (EC 3.1.3.71), encoded by comB [ISG36_05720]. KEGG R05789.
- (2R)-3-Sulfolactate + NAD+ <-> 3-Sulfopyruvate + NADH + Intracellular proton, H+_c in the cytosol. ComC: Sulfolactate dehydrogenase (EC 1.1.1.337), encoded by comC [ISG36_05835]. KEGG R07136.
- 3-Sulfopyruvate + Intracellular proton, H+_c <-> Sulfoacetaldehyde + carbon dioxide in the cytosol. ComDE: Sulfopyruvate decarboxylase (EC 4.1.1.79), encoded by comD [ISG36_05840] and comE [ISG36_05845]. KEGG R05774.
- Sulfoacetaldehyde + Hydrogen sulfide + 3 Intracellular proton, H+_c + reduced ferredoxin <-> coenzyme M, 2-mercaptoethanesulfonate, 2-mercaptoethanesulphonic acid + water + oxidized ferredoxin in the cytosol. Sulfoacetaldehyde dehydrogenase, CoM formation (SUM), encoded by ISG36_RS08205 [ISG36_08115] and ISG36_RS03520 [ISG36_03450].

Subsystem: Methanogenesis: Coenzyme M